beta-Alanine metabolism - Flagellimonas sp. HMM57
KEGG pathway flg00410
Organism: Flagellimonas sp. HMM57 (Prokaryotes > Bacteria > Bacteroidota > Flagellimonas)
Projected from a reference pathway through KEGG orthologs, so not all of it need apply to this organism.
Class: Metabolism > Metabolism of other amino acids

Reactions
* Propanoyl-CoA <=> Propenoyl-CoA. Propanoyl-CoA + Oxygen <=> Propenoyl-CoA + Hydrogen peroxide (R12356, EC 1.3.3.6). Catalysed by acyl-CoA oxidase: LV716_04090.
* beta-Alanine => Pantothenate. ATP + (R)-Pantoate + beta-Alanine <=> AMP + Diphosphate + Pantothenate (R02473, EC 6.3.2.1). Catalysed by pantoate--beta-alanine ligase: panC (LV716_09350).
* L-Aspartate => beta-Alanine. L-Aspartate <=> beta-Alanine + CO2 (R00489, EC 4.1.1.11). Catalysed by aspartate 1-decarboxylase: LV716_09345.
* 3-Aminopropanal => beta-Alanine. 3-Aminopropanal + NAD+ + H2O <=> beta-Alanine + NADH + H+ (R00904, EC 1.2.1.3). Catalysed by aldehyde dehydrogenase (NAD+): LV716_16530.
* 4-Aminobutyraldehyde => 4-Aminobutanoate. 4-Aminobutyraldehyde + NAD+ + H2O <=> 4-Aminobutanoate + NADH + H+ (R02549, EC 1.2.1.3). Catalysed by aldehyde dehydrogenase (NAD+): LV716_16530.
